B_producta (DriesClose/Validation-PaRMMoSaHN): TCA cycle VIII (Chlamydia)
Organism: an organism or community that the file does not name
16 reactions and 5 genes.

1. L-Aspartate:2-oxoglutarate aminotransferase (rxn00260_c0), EC 2.6.1.1
   2-Oxoglutarate + L-Aspartate ⇌ L-Glutamate + Oxaloacetate  (cytosol)
   Genes: OCPOBL_02380 or OCPOBL_04985

2. L-Phenylalanine:2-oxoglutarate aminotransferase (rxn00493_c0), EC 2.6.1.1, 2.6.1.57, 2.6.1.27
   2-Oxoglutarate + L-Phenylalanine ⇌ L-Glutamate + Phenylpyruvate  (cytosol)
   Genes: OCPOBL_02380 or OCPOBL_04985

3. L-Tyrosine:2-oxoglutarate aminotransferase (rxn00527_c0), EC 2.6.1.1
   2-Oxoglutarate + L-Tyrosine ⇌ L-Glutamate + p-hydroxyphenylpyruvate  (cytosol)
   Genes: OCPOBL_02380 or OCPOBL_04985

4. L-Cysteine:2-oxoglutarate aminotransferase (rxn00647_c0), EC 2.6.1.1
   2-Oxoglutarate + L-Cysteine ⇌ L-Glutamate + Mercaptopyruvate  (cytosol)
   Genes: OCPOBL_02380 or OCPOBL_04985

5. L-Cysteate:2-oxoglutarate aminotransferase (rxn01757_c0), EC 2.6.1.1
   2-Oxoglutarate + L-Cysteate ⇌ L-Glutamate + 3-Sulfopyruvate  (cytosol)
   Genes: OCPOBL_02380 or OCPOBL_04985

6. 3-Sulfino-L-alanine:2-oxoglutarate aminotransferase (rxn01906_c0), EC 2.6.1.1
   2-Oxoglutarate + 3-Sulfinoalanine ⇌ L-Glutamate + 3-Sulfinopyruvate  (cytosol)
   Genes: OCPOBL_02380 or OCPOBL_04985

7. L-erythro-4-Hydroxyglutamate:2-oxoglutarate aminotransferase (rxn15507_c0), EC 2.6.1.1
   2-Oxoglutarate + (2S,4R)-2-amino-4-hydroxypentanedioate ⇌ L-Glutamate + (2R)-2-hydroxy-4-oxopentanedioate  (cytosol)
   Genes: OCPOBL_02380 or OCPOBL_04985

8. (S)-malate hydro-lyase (fumarate-forming) (rxn00799_c0), EC 4.2.1.2
   L-Malate ⇌ H2O + Fumarate  (cytosol)
   Genes: OCPOBL_10285

9. fumarate reductase (rxn08527_c0), EC 1.3.5.1
   Fumarate + Menaquinol 8 → Succinate + Menaquinone 8  (cytosol)
   Genes: OCPOBL_18900

10. Succinate:CoA ligase (ADP-forming) (rxn00285_c0), EC 6.2.1.5
   ATP + CoA + Succinate ⇌ Phosphate + ADP + Succinyl-CoA  (cytosol)

11. fumarate reductase complex (i.e. FRD, involved in anaerobic respiration, repressed in aerobic respiration) (rxn09272_c0), EC 1.3.5.1
   Succinate + Ubiquinone-8 → Fumarate + Ubiquinol-8  (cytosol)
   Genes: OCPOBL_14035

12. fumarate reductase (rxn08528_c0), EC 1.3.5.1
   Fumarate + 2-Demethylmenaquinol 8 → Succinate + 2-Demethylmenaquinone 8  (cytosol)
   Genes: OCPOBL_18900

13. Succinic dehydrogenase (rxn09417_c0), EC 1.3.5.1
   Succinate + Ubiquinone-6 → Fumarate + Ubiquinol-6  (cytosol)
   Genes: OCPOBL_14035

14. succinate dehydrogenase (menaquinol 7:0 proton) (rxn13706_c0), EC 1.3.5.1
   Fumarate [cytosol] + mql7 [extracellular space] ⇌ Succinate [cytosol] + Menaquinone 7 [extracellular space]
   Genes: OCPOBL_18900

15. succinate dehydrogenase (methylmenaquinol 7: 0proton) (rxn13707_c0), EC 1.3.5.1
   Fumarate [cytosol] + methymenaquinol 7 [extracellular space] → Succinate [cytosol] + methylmenaquinone 7 [extracellular space]
   Genes: OCPOBL_18900

16. Itaconate:CoA ligase (ADP-forming) (rxn01731_c0), EC 6.2.1.5
   H+ + ATP + CoA + Itaconate ⇌ Phosphate + ADP + Itaconyl-CoA  (cytosol)

Genes: OCPOBL_02380, OCPOBL_04985, OCPOBL_10285, OCPOBL_18900, OCPOBL_14035